Pathway: Glycine, serine and threonine metabolism - Staphylococcus xylosus HKUOPL8
KEGG pathway sxy00260
Organism: Staphylococcus xylosus HKUOPL8 (Prokaryotes > Bacteria > Bacilli > Staphylococcus)
Projected from a reference pathway through KEGG orthologs, so not all of it need apply to this organism.
Class: Metabolism > Amino acid metabolism

[Threonine biosynthesis, aspartate => homoserine => threonine (module M00018, complete in this genome)]
Step 1: L-Aspartate => 4-Phospho-L-aspartate. ATP + L-Aspartate <=> ADP + 4-Phospho-L-aspartate (R00480, EC 2.7.2.4). Catalysed by aspartate kinase: BE24_04310, BE24_03925.
Step 2: 4-Phospho-L-aspartate => L-Aspartate 4-semialdehyde. L-Aspartate 4-semialdehyde + Orthophosphate + NADP+ <=> 4-Phospho-L-aspartate + NADPH + H+ (R02291, EC 1.2.1.11). Catalysed by aspartate-semialdehyde dehydrogenase: BE24_04315.
Step 3: L-Aspartate 4-semialdehyde <=> L-Homoserine. L-Homoserine + NAD+ <=> L-Aspartate 4-semialdehyde + NADH + H+ (R01773, EC 1.1.1.3). Catalysed by homoserine dehydrogenase: BE24_03930. Alternatively: L-Homoserine + NADP+ <=> L-Aspartate 4-semialdehyde + NADPH + H+ (R01775, EC 1.1.1.3). Catalysed by homoserine dehydrogenase: BE24_03930.
Step 4: L-Homoserine => O-Phospho-L-homoserine. ATP + L-Homoserine <=> ADP + O-Phospho-L-homoserine (R01771, EC 2.7.1.39). Catalysed by homoserine kinase: BE24_03940.
Step 5: O-Phospho-L-homoserine => L-Threonine. O-Phospho-L-homoserine + H2O <=> L-Threonine + Orthophosphate (R01466, EC 4.2.3.1). Catalysed by threonine synthase: BE24_03935.

[Betaine biosynthesis, choline => betaine (module M00555, complete in this genome)]
Step 1: Choline => Betaine aldehyde. Choline + Acceptor <=> Betaine aldehyde + Reduced acceptor (R01025, EC 1.1.99.1). Catalysed by choline dehydrogenase: BE24_10955.
Step 2: Betaine aldehyde => Betaine. Betaine aldehyde + NAD+ + H2O <=> Betaine + NADH + 2 H+ (R02565, EC 1.2.1.8). Catalysed by betaine-aldehyde dehydrogenase: BE24_10960. Alternatively: Betaine aldehyde + NADP+ + H2O <=> Betaine + NADPH + 2 H+ (R02566, EC 1.2.1.8). Catalysed by betaine-aldehyde dehydrogenase: BE24_10960.

[Glycine cleavage system (module M00621, complete in this genome)]
Step 1: Glycine + Lipoylprotein <=> [Protein]-S8-aminomethyldihydrolipoyllysine + CO2 (R03425, EC 1.4.4.2). Catalysed by glycine cleavage system P protein (glycine dehydrogenase) subunit 1: BE24_05015; glycine cleavage system P protein (glycine dehydrogenase) subunit 2: BE24_05010.
Step 2: [Protein]-S8-aminomethyldihydrolipoyllysine + Tetrahydrofolate <=> Dihydrolipoylprotein + 5,10-Methylenetetrahydrofolate + Ammonia (R04125, EC 2.1.2.10). Catalysed by glycine cleavage system T protein (aminomethyltransferase): BE24_05020.
Step 3: Dihydrolipoylprotein => Lipoylprotein. Dihydrolipoylprotein + NAD+ <=> Lipoylprotein + NADH + H+ (R03815, EC 1.8.1.4). Catalysed by dihydrolipoyl dehydrogenase: BE24_02805, BE24_04920.
Step 4: From the substrate of step 2: Glycine + Tetrahydrofolate => Ammonia + 5,10-Methylenetetrahydrofolate. Glycine + Tetrahydrofolate + NAD+ <=> 5,10-Methylenetetrahydrofolate + Ammonia + CO2 + NADH + H+ (R01221, EC 1.4.1.27). Catalysed by glycine cleavage system P protein (glycine dehydrogenase) subunit 1: BE24_05015; glycine cleavage system P protein (glycine dehydrogenase) subunit 2: BE24_05010; dihydrolipoyl dehydrogenase: BE24_02805, BE24_04920; glycine cleavage system T protein (aminomethyltransferase): BE24_05020; glycine cleavage system H protein: BE24_01905.

[Further reactions]
Glycine <=> L-Serine. 5,10-Methylenetetrahydrofolate + Glycine + H2O <=> Tetrahydrofolate + L-Serine (R00945, EC 2.1.2.1). Catalysed by glycine hydroxymethyltransferase: BE24_08035.
L-Serine => Pyruvate. L-Serine <=> Pyruvate + Ammonia (R00220, EC 4.3.1.17, 4.3.1.19). Catalysed by L-serine dehydratase: BE24_03390, BE24_03395, BE24_13260, BE24_13265; threonine dehydratase: BE24_07770.
3-Phospho-D-glycerate <=> 3-Phosphonooxypyruvate. 3-Phospho-D-glycerate + NAD+ <=> 3-Phosphonooxypyruvate + NADH + H+ (R01513, EC 1.1.1.95). Catalysed by D-3-phosphoglycerate dehydrogenase / 2-oxoglutarate reductase: BE24_06275.
L-Cystathionine <=> L-Cysteine. L-Cystathionine + H2O <=> L-Cysteine + Ammonia + 2-Oxobutanoate (R01001, EC 4.4.1.1). Catalysed by cystathionine gamma-lyase / homocysteine desulfhydrase: BE24_10690.
Glycine <=> L-2-Amino-3-oxobutanoic acid. Acetyl-CoA + Glycine <=> CoA + L-2-Amino-3-oxobutanoic acid (R00371, EC 2.3.1.29). Catalysed by glycine C-acetyltransferase: BE24_00175.
L-Threonine => 2-Oxobutanoate. L-Threonine <=> 2-Oxobutanoate + Ammonia (R00996, EC 4.3.1.19). Catalysed by threonine dehydratase: BE24_07770.
D-Serine <=> Pyruvate. D-Serine <=> Pyruvate + Ammonia (R00221, EC 4.3.1.18). Catalysed by D-serine dehydratase: BE24_09820.
L-Serine => L-Tryptophan. L-Serine + Indoleglycerol phosphate <=> L-Tryptophan + D-Glyceraldehyde 3-phosphate + H2O (R02722, EC 4.2.1.20). Catalysed by tryptophan synthase beta chain: BE24_04225.
D-Glycerate => 2-Phospho-D-glycerate. D-Glycerate + ATP <=> 2-Phospho-D-glycerate + ADP (R08572, EC 2.7.1.165). Catalysed by glycerate 2-kinase: BE24_01475, BE24_11065.
2-Phospho-D-glycerate <=> 3-Phospho-D-glycerate (R01518, EC 5.4.2.11, 5.4.2.12). Catalysed by 2,3-bisphosphoglycerate-dependent phosphoglycerate mutase: BE24_13215, gpmA (BE24_09590); 2,3-bisphosphoglycerate-independent phosphoglycerate mutase: BE24_01660.

[Modules complete in this genome]
Threonine biosynthesis, aspartate => homoserine => threonine (M00018)
Betaine biosynthesis, choline => betaine (M00555)
Glycine cleavage system (M00621)
